Alanine, aspartate and glutamate metabolism in Brachyspira murdochii (strain ATCC 51284 / DSM 12563 / 56-150)
Subsystem of Path2Models BMID000000140436, a genome-scale metabolic model of Brachyspira murdochii (strain ATCC 51284 / DSM 12563 / 56-150). It holds 21 reactions and 31 genes.
The model assigns no subsystems; reactions are grouped by the KEGG pathway of their KEGG reaction, so a group may be only a fragment of its pathway. Arrows are two-way because the pipeline did not curate directions.

1. 5-phosphoribosylamine:diphosphate phospho-alpha-D-ribosyltransferase (glutamate-amidating), EC 2.4.2.14
   H2O + L-glutamine zwitterion + 5-phosphoribosyl diphosphate <-> diphosphate(3-) + 5-phosphonato-D-ribosylaminium(1-) + L-glutamate  (intracellular)
   Genes: Bmur_0228 or MetaCyc_GHIV_234_MONOMER

2. hydrogen-carbonate:L-glutamine amido-ligase (ADP-forming, carbamate-phosphorylating), EC 6.3.5.5
   H2O + 2 ATP + L-glutamine zwitterion + bicarbonate <-> 2 H(+) + carbamoyl phosphate(2-) + 2 ADP + L-glutamate + phosphate  (intracellular)
   Genes: Bmur_2483 or Bmur_2484 or MetaCyc_GHIV_2520_MONOMER or MetaCyc_GHIV_2521_MONOMER

3. carbamoyl-phosphate:L-aspartate carbamoyltransferase, EC 2.1.3.2
   H(+) + N-carbamoyl-L-aspartate(2-) + phosphate <-> carbamoyl phosphate(2-) + L-aspartate(1-)  (intracellular)
   Genes: Bmur_2603 or MetaCyc_GHIV_2641_MONOMER

4. IMP:L-aspartate ligase (GDP-forming), EC 6.3.4.4
   H(+) + IMP(2-) + L-aspartate(1-) + GTP <-> 2 H(+) + GDP(2-) + N(6)-(1,2-dicarboxylatoethyl)-AMP(4-) + phosphate  (intracellular)
   Genes: Bmur_1280 or MetaCyc_GHIV_1299_MONOMER

5. N6-(1,2-dicarboxyethyl)AMP AMP-lyase (fumarate-forming), EC 4.3.2.2
   AMP + fumarate(2-) <-> N(6)-(1,2-dicarboxylatoethyl)-AMP(4-)  (intracellular)
   Genes: Bmur_0379 or MetaCyc_GHIV_386_MONOMER

6. L-Aspartate:2-oxoglutarate aminotransferase, EC 2.6.1.1
   oxaloacetate + L-glutamate <-> 2-oxoglutarate + L-aspartate(1-)  (intracellular)
   Genes: Bmur_0519 or Bmur_2610

7. L-Glutamate:NADP+ oxidoreductase (transaminating), EC 1.4.1.13
   H(+) + 2-oxoglutarate + L-glutamine zwitterion + NADPH <-> NADP(+) + 2 L-glutamate  (intracellular)
   Genes: Bmur_0820 or Bmur_0519 or Bmur_2610 or Bmur_2782 or MetaCyc_GHIV_833_MONOMER

8. L-glutamate:NAD+ oxidoreductase (transaminating), EC 1.4.1.14
   H(+) + NADH(2-) + 2-oxoglutarate + L-glutamine zwitterion <-> NAD(+) + 2 L-glutamate  (intracellular)
   Genes: Bmur_0820 or Bmur_0519 or Bmur_2610 or Bmur_2782 or MetaCyc_GHIV_833_MONOMER

9. L-Glutamate:NADP+ oxidoreductase (deaminating), EC 1.4.1.13, 1.4.1.2, 1.4.1.3, 1.4.1.4
   H2O + NADP(+) + L-glutamate <-> H(+) + NH4(+) + 2-oxoglutarate + NADPH  (intracellular)
   Genes: Bmur_2782 or Bmur_0519 or Bmur_0820 or Bmur_2610 or MetaCyc_GHIV_833_MONOMER

10. L-glutamate:NAD+ oxidoreductase (deaminating), EC 1.4.1.2, 1.4.1.3, 1.4.1.4
   H2O + NAD(+) + L-glutamate <-> H(+) + NADH(2-) + NH4(+) + 2-oxoglutarate  (intracellular)
   Genes: Bmur_2782 or Bmur_0519 or Bmur_0820 or Bmur_2610

11. L-Alanine:2-oxoglutarate aminotransferase, EC 2.6.1.2
   pyruvate + L-glutamate <-> 2-oxoglutarate + L-alanine zwitterion  (intracellular)
   Genes: Bmur_2630 or Bmur_0519 or Bmur_2610

12. L-Alanine:NAD+ oxidoreductase (deaminating), EC 1.4.1.1
   H2O + L-alanine zwitterion + NAD(+) <-> H(+) + NADH(2-) + NH4(+) + pyruvate  (intracellular)
   Genes: Bmur_2630 or MetaCyc_GHIV_2671_MONOMER

13. L-Glutamate:ammonia ligase (ADP-forming), EC 6.3.1.2
   H(+) + L-glutamine zwitterion + ADP + phosphate <-> NH4(+) + ATP + L-glutamate  (intracellular)
   Genes: Bmur_0085 or MetaCyc_GHIV_88_MONOMER

14. L-glutamine:D-fructose-6-phosphate isomerase (deaminating), EC 2.6.1.16
   L-glutamine zwitterion + beta-D-fructofuranose 6-phosphate(2-) <-> 2-ammonio-2-deoxy-D-glucopyranose 6-phosphate(1-) + L-glutamate  (intracellular)
   Genes: Bmur_2245 or Bmur_0497 or Bmur_1398 or Bmur_2313 or MetaCyc_GHIV_2279_MONOMER

15. L-Glutamine amidohydrolase, EC 1.4.1.13, 1.4.7.1, 3.5.1.2, 3.5.1.38, 4.3.3.6, 6.3.5.4, 6.3.5.5
   H2O + L-glutamine zwitterion <-> NH4(+) + L-glutamate  (intracellular)
   Genes: Bmur_0085 or MetaCyc_GHIV_833_MONOMER or MetaCyc_GHIV_2520_MONOMER or MetaCyc_GHIV_2521_MONOMER

16. L-aspartate:L-glutamine amido-ligase (AMP-forming), EC 6.3.5.4
   H2O + ATP + L-glutamine zwitterion + L-aspartate(1-) <-> H(+) + diphosphate(3-) + AMP + L-asparagine zwitterion + L-glutamate  (intracellular)
   Genes: Bmur_0820

17. L-Citrulline:L-aspartate ligase (AMP-forming), EC 6.3.4.5
   H(+) + diphosphate(3-) + AMP + (N(omega)-L-arginino)succinate(1-) <-> L-citrulline zwitterion + ATP + L-aspartate(1-)  (intracellular)
   Genes: Bmur_1049 or MetaCyc_GHIV_1065_MONOMER

18. L-alanine:oxaloacetate aminotransferase, EC 2.6.1.12
   pyruvate + L-aspartate(1-) <-> L-alanine zwitterion + oxaloacetate  (intracellular)
   Genes: Bmur_2630

19. L-Alanine:glyoxylate aminotransferase, EC 2.6.1.44
   pyruvate + glycine <-> L-alanine zwitterion + glyoxylate  (intracellular)
   Genes: Bmur_2630

20. Carbon-dioxide:ammonia ligase (ADP-forming,carbamate-phosphorylating), EC 6.3.4.16
   3 H(+) + carbamoyl phosphate(2-) + 2 ADP + phosphate <-> CO(2) + NH4(+) + H2O + 2 ATP  (intracellular)
   Genes: Bmur_2650 or MetaCyc_GHIV_2520_MONOMER or MetaCyc_GHIV_2521_MONOMER

21. 2-(Nomega-L-arginino)succinate arginine-lyase (fumarate-forming), EC 4.3.2.1
   L-argininium(1+) + fumarate(2-) <-> (N(omega)-L-arginino)succinate(1-)  (intracellular)
   Genes: Bmur_1050 or MetaCyc_GHIV_1066_MONOMER